succinate to plastoquinol oxidase in an organism or community that the file does not name
Subsystem of PC (cumbof/muODE), a genome-scale metabolic model of an organism or community that the file does not name. It holds 7 reactions and 1 gene.

1. fumarate reductase, EC 1.3.5.1
   Fumarate + Menaquinol 8 → Succinate + Menaquinone 8  (cytosol)
   Genes: CP102288_1_1916

2. fumarate reductase complex (i.e. FRD, involved in anaerobic respiration, repressed in aerobic respiration), EC 1.3.5.1
   Succinate + Ubiquinone-8 → Fumarate + Ubiquinol-8  (cytosol)
   Genes: CP102288_1_1916

3. fumarate reductase, EC 1.3.5.1
   Fumarate + 2-Demethylmenaquinol 8 → Succinate + 2-Demethylmenaquinone 8  (cytosol)
   Genes: CP102288_1_1916

4. Succinic dehydrogenase, EC 1.3.5.1
   Succinate + Ubiquinone-6 → Fumarate + Ubiquinol-6  (cytosol)
   Genes: CP102288_1_1916

5. fumarate reductase, EC 1.3.5.1
   Fumarate + Menaquinol6 → Succinate + Menaquinone6  (cytosol)
   Genes: CP102288_1_1916

6. succinate dehydrogenase (menaquinol 7:0 proton), EC 1.3.5.1
   Fumarate [cytosol] + mql7 [extracellular space] ⇌ Succinate [cytosol] + Menaquinone 7 [extracellular space]
   Genes: CP102288_1_1916

7. succinate dehydrogenase (methylmenaquinol 7: 0proton), EC 1.3.5.1
   Fumarate [cytosol] + methymenaquinol 7 [extracellular space] → Succinate [cytosol] + methylmenaquinone 7 [extracellular space]
   Genes: CP102288_1_1916